1292.160 (emmamglass/PATHGENN): Folate biosynthesis
Organism: Staphylococcus warneri
16 reactions and 15 genes.
The model file names no subsystems; reactions are grouped by the subsystem or pathway that their identifiers have in BiGG, VMH, KEGG or MetaCyc, so a group may be only a fragment of its pathway.
Identifiers like sdo:SD1155_06335 are KEGG genes, often of other species, which seem to stand in for this genome's matching genes.

reaction | equation | compartment | EC | gene rule | PMID
rxn20499_c: Aminodeoxychorismate Synthase | Chorismate + L-Glutamine <=> ADC + L-Glutamate | cytosol | 2.6.1.85 | sdo:SD1155_06335 or sdo:SD1155_06340 | -
rxn19488_c: 7,8-dihydrofolate synthetase | Dihydropteroate + ATP + L-Glutamate => ADP + Phosphate + H+ + Dihydrofolate | cytosol | 6.3.2.12, 6.3.2.17 | swa:A284_05465 | -
rxn19071_c: Aminodeoxychorismate Lyase | ADC => ABEE + Pyruvate + H+ | cytosol | 4.1.3.38 | swa:A284_09750 | -
rxn30380_c: (2-amino-4-hydroxy-7,8-dihydropteridin-6-yl)methyl-diphosphate:4-aminobenzoate 2-amino-4-hydroxydihydropteridine-6-methenyltransferase | ABEE + 2-Amino-4-hydroxy-6-hydroxymethyl-7-8-dihydropteridinediphosphate => PPi + Dihydropteroate | cytosol | 2.5.1.15 | sdo:SD1155_05255 | -
rxn30369_c: 2-Amino-4-hydroxy-6-hydroxymethyl-7,8-dihydropteridine:4- | ABEE + 6-hydroxymethyl dihydropterin <=> H2O + Dihydropteroate | cytosol | 2.5.1.15 | sdo:SD1155_05255 | -
rxn24829_c: Molybdenum Cofactor Biosynthesis Protein 1 | H2O + GTP => 8-amino-2,12,12-trihydroxy-4,4a,5a,6,9,10,11,11a,12,12a-decahydro-[1,3,2]dioxaphosphinino[4',5':5,6]pyrano[3,2-g]pteridine 2-oxide + PPi + H+ | cytosol | 4.1.99.18 | spas:STP1_0744 | -
rxn00302_c: Gtp 8,9-Hydrolase | H2O + GTP => Formamidopyrimidine nucleoside triphosphate + H+ | cytosol | 3.5.4.16 | gsa:FOC50_08435 or sdo:SD1155_05620 | -
rxn03419_c: Formamidopyrimidine Nucleoside Triphosphate Amidohydrolase | H2O + Formamidopyrimidine nucleoside triphosphate <=> 2,5-Diaminopyrimidine nucleoside triphosphate + Formate + H+ | cytosol | 3.5.4.16 | gsa:FOC50_08435 or sdo:SD1155_05620 | -
rxn03421_c: 2,5-Diaminopyrimidine Nucleoside Triphosphate Mutase | 2,5-Diaminopyrimidine nucleoside triphosphate <=> 2,5-Diamino-6-(5'-triphosphoryl-3',4'-trihydroxy-2'-oxopentyl)- amino-4-oxopyrimidine | cytosol | 3.5.4.16 | gsa:FOC50_08435 or sdo:SD1155_05620 | -
rxn03174_c: 2-Amino-4-Hydroxy-6-(Erythro-1,2,3-Trihydroxypropyl) Dihydropteridine Triphosphate Hydrolase | 2,5-Diamino-6-(5'-triphosphoryl-3',4'-trihydroxy-2'-oxopentyl)- amino-4-oxopyrimidine => H2O + 7,8-Dihydroneopterin 3'-triphosphate | cytosol | 3.5.4.16 | gsa:FOC50_08435 or sdo:SD1155_05620 | -
rxn03167_c: 2-Amino-4-Hydroxy-6-(Erythro-1,2,3-Trihydroxypropyl) Dihydropteridine Triphosphate Phosphohydrolase (Alkaline Optimum) | 7,8-Dihydroneopterin 3'-triphosphate + 3 H2O => Dihydroneopterin + 3 Phosphate + 2 H+ | cytosol | 3.1.3.1 | llm:llmg_1854 or spas:STP1_1148 or swa:A284_00870 | -
rxn30368_c: Dihydroneopterin Aldolase | Dihydroneopterin <=> 6-hydroxymethyl dihydropterin + Glycolaldehyde | cytosol | 4.1.2.25 | sdo:SD1155_05260 | -
rxn30396_c: 2-amino-4-hydroxy-6-hydroxymethyldihydropteridine diphosphokinase | ATP + 6-hydroxymethyl dihydropterin <=> 2-Amino-4-hydroxy-6-hydroxymethyl-7-8-dihydropteridinediphosphate + AMP + 2 H+ | cytosol | 2.7.6.3 | swa:A284_10770 | -
rxn02986_c: 2-Amino-4-Hydroxy-6-(Erythro-1,2,3-Trihydroxypropyl) Dihydropteridine Triphosphate Lyase | 7,8-Dihydroneopterin 3'-triphosphate <=> Triphosphate + 6-Pyruvoyltetrahydropterin | cytosol | 4.2.3.12 | sdo:SD1155_06325 | -
rxn16806_c: 7,8-Dihydroneopterin 3'-Triphosphate Acetaldehyde-Lyase (6-Carboxy-5,6,7,8-Tetrahydropterin And Triphosphate-Forming) | H2O + 7,8-Dihydroneopterin 3'-triphosphate <=> 2-amino-4-oxo-3,4,5,6,7,8-hexahydropteridine-6-carboxylate + H+ + Acetaldehyde + Triphosphate | cytosol | 4.1.2.50 | sdo:SD1155_06325 | -
rxn16824_c: 7-carboxy-7-carbaguanine:ammonia ligase (ADP-forming) | 2-amino-4-oxo-4,7-dihydro-3H-pyrrolo[2,3-d]pyrimidine-5-carboxylate + ATP + NH3 => 7-Cyano-7-deazaguanine + H2O + ADP + Phosphate + H+ | cytosol | 6.3.4.20 | sdo:SD1155_06330 | -